One subsystem of EMBL GEMs Campylobacter upsaliensis DSM 5365, a genome-scale metabolic model of Campylobacter upsaliensis DSM 5365: 6 reactions and 6 genes.
The model file names no subsystems; reactions are grouped by the subsystem or pathway that their identifiers have in BiGG, VMH, KEGG or MetaCyc, so a group may be only a fragment of its pathway.

1. Alanine racemase, EC 5.1.1.1
   L-Alanine <-> D-Alanine  (cytosol)
   Genes: WP_027303784.1

2. L-alanine transaminase, EC 2.6.1.2
   2-Oxoglutarate + L-Alanine <-> L-Glutamate + Pyruvate  (cytosol)
   Genes: WP_027303929.1

3. Aspartate transaminase, EC 2.6.1.1
   2-Oxoglutarate + L-Aspartate <-> L-Glutamate + Oxaloacetate  (cytosol)
   Genes: WP_027304285.1

4. L-asparaginase, EC 3.5.1.38
   L-Asparagine + H2O -> L-Aspartate + Ammonium  (cytosol)
   Genes: WP_027303717.1 or WP_051529120.1

5. L-aspartase, EC 4.3.1.1
   L-Aspartate -> Fumarate + Ammonium  (cytosol)
   Genes: WP_027304420.1

6. L-asparaginase, EC 3.5.1.38
   L-Asparagine + H2O -> L-Aspartate + Ammonium  (periplasm)
   Genes: WP_051529120.1

Genes: WP_027303784.1, WP_027303929.1, WP_027303717.1, WP_051529120.1, WP_027304420.1, WP_027304285.1

Subsystem: Alanine and Aspartate Metabolism